Model Exported from COBRA Toolbox (emilpaulitz/PCM): MetaCyc:pyridoxal 5'-phosphate salvage I
Organism: Arabidopsis thaliana
6 reactions and 2 genes.

reaction | equation | compartment | EC | gene rule | PMID
R01708: pyridoxine:NADP+ 4-oxidoreductase | NADP+ + Pyridoxine ⇌ NADPH + H+, proton + Pyridoxal | chloroplast | 1.1.1.65 | PLR1 | -
R00277: pyridoxamine-5'-phosphate:oxygen oxidoreductase (deaminating) | H2O, water + O2, oxygen + H+, proton + Pyridoxamine phosphate → Ammonia + Hydrogen peroxide + Pyridoxal phosphate | chloroplast | 1.4.3.5 | PPOX | -
R00174: ATP:pyridoxal 5'-phosphotransferase | Adenosine 5-triphosphate + H+, proton + Pyridoxal → Adenosine 5-diphosphate + Pyridoxal phosphate | chloroplast | 2.7.1.35 | - | -
R01909: ATP:pyridoxine 5'-phosphotransferase | Adenosine 5-triphosphate + H+, proton + Pyridoxine → Adenosine 5-diphosphate + Pyridoxine phosphate | chloroplast | 2.7.1.35 | - | -
R00278: pyridoxine 5'-phosphate:oxygen oxidoreductase | O2, oxygen + Pyridoxine phosphate → Hydrogen peroxide + Pyridoxal phosphate | chloroplast | 1.4.3.5 | PPOX | -
R02493: ATP:pyridoxal 5'-phosphotransferase | Adenosine 5-triphosphate + H+, proton + Pyridoxamine → Adenosine 5-diphosphate + Pyridoxamine phosphate | chloroplast | 2.7.1.35 | - | -

Genes: PPOX, PLR1